Bartonella bacilliformis KC583 (ModelSEED/ProjectNotebooks): Porphyrin and chlorophyll metabolism
Organism: Bartonella bacilliformis KC583
9 reactions and 7 genes.
The model file names no subsystems; reactions are grouped by the subsystem or pathway that their identifiers have in BiGG, VMH, KEGG or MetaCyc, so a group may be only a fragment of its pathway.

1. ATP:cobinamide Cobeta-adenosyltransferase, EC 2.5.1.17
   Cobinamide + ATP ⇌ Triphosphate + Adenosyl cobinamide  (cytosol)
   Genes: GAP

2. rxn04413, EC 2.7.1.156
   GTP + Adenosyl cobinamide ⇌ H+ + GDP + Adenosyl cobinamide phosphate  (cytosol)
   Genes: GAP

3. Adenosyl cobinamide phosphate guanyltransferase, EC 2.7.7.62
   H+ + GTP + Adenosyl cobinamide phosphate ⇌ Adenosylcobinamide-GDP + PPi  (cytosol)
   Genes: INITIAL

4. Adenosylcobalamin 5'-phosphate synthase, EC 2.7.8.26
   Adenosylcobinamide-GDP + alpha-Ribazole ⇌ GMP + Calomide  (cytosol)
   Genes: INITIAL

5. cobaltochelatase, EC 6.6.1.2
   H2O + Co2+ + ATP + Hydrogenobyrinate diamide ⇌ ADP + Cob(II)yrinate diamide + 2 H+ + Phosphate  (cytosol)
   Genes: peg_1051 or peg_1050

6. L-Glutamate:tRNA(Glu) ligase (AMP-forming), EC 6.1.1.17, 6.1.1.24
   H+ + L-Glutamate + tRNA-Glu + ATP → PPi + L-Glutamyl-tRNA-Glu + AMP  (cytosol)
   Genes: peg_284

7. Nicotinate-nucleotide:dimethylbenzimidazole, EC 2.4.2.21
   Nicotinate ribonucleotide + Dimethylbenzimidazole ⇌ H+ + Niacin + alpha-Ribazole 5'-phosphate  (cytosol)
   Genes: peg_860

8. alpha-ribazole 5-phosphate phosphatase, EC 3.1.3.73
   H2O + alpha-Ribazole 5'-phosphate → H+ + alpha-Ribazole + Phosphate  (cytosol)
   Genes: INITIAL

9. Heme O synthase, EC 2.5.1.-
   Heme + H2O + Farnesyldiphosphate ⇌ hemeO + PPi  (cytosol)
   Genes: peg_453